Vitamin B6 metabolism in Yarrowia lipolytica
Subsystem of v4.1.2 (Halion1/dFBA-Y.lipo), a genome-scale metabolic model of Yarrowia lipolytica. It holds 8 reactions and 4 genes.

reaction | equation | compartment | EC | gene rule | PMID
4-hydroxy-L-threonine synthase | H2O + 4-(phosphonooxy)-L-threonine → phosphate + 4-hydroxy-L-threonine | cytoplasm | 4.2.3.1 | YALI0F23221g | 8082795
phosphoserine transaminase | 3-phospho-hydroxypyruvate + L-glutamate → 2-oxoglutarate + 3-phospho-serine | cytoplasm | 2.6.1.52 | YALI0F06468g | 8017107
pyridoxamine 5'-phosphate oxidase | H2O + oxygen + pyridoxamine 5'-phosphate → ammonium + hydrogen peroxide + pyridoxal 5'-phosphate | cytoplasm | 1.4.3.5 | YALI0D14322g | -
pyridoxine 5'-phosphate oxidase | oxygen + pyridoxine 5'-phosphate ⇌ hydrogen peroxide + pyridoxal 5'-phosphate | cytoplasm | 1.4.3.5 | YALI0D14322g | -
pyridoxine oxidase | oxygen + pyridoxine → hydrogen peroxide + pyridoxal | cytoplasm | 1.4.3.5 | YALI0D14322g | -
pyridoxal oxidase | ammonium + 2 H2O + 0.5 oxygen + pyridoxal → 2 hydrogen peroxide + pyridoxamine | cytoplasm | 1.4.3.5 | YALI0D14322g | -
threonine synthase | H2O + O-phospho-L-homoserine → L-threonine + phosphate | cytoplasm | 4.2.3.1 | YALI0F23221g | 8082795
pyridoxine kinase | ATP + pyridoxine → ADP + H+ + pyridoxine 5'-phosphate | cytoplasm | 2.7.1.35 | YALI0A08668g | -

Genes: YALI0F23221g, YALI0F06468g, YALI0D14322g, YALI0A08668g